Unassigned in Escherichia coli 2730350
Subsystem of AGORA2 Escherichia coli 2730350, a genome-scale metabolic model of Escherichia coli 2730350, version 2.01. It holds 5 reactions and 9 genes.

1. Propanoate:CoA ligase (AMP-forming) irreversible (r0318i)
   ATP + H+ + Propionate -> Propinol adenylate + Diphosphate  (cytosol)
   Genes: WP_001472719.1 or EC2730350_RS21125

2. Propinol Adenylate:Coa Ligase (AMP-Forming) Ec:6.2.1.17 Ec:6.2.1.1 (r0220)
   Propinol adenylate + CoA <-> AMP + H+ + Propanoyl-CoA  (cytosol)
   Genes: WP_001472719.1 or EC2730350_RS21125

3. ATP:(R)-Glycerate 3-Phosphotransferase Ec:2.7.1.31 (r0339)
   ATP + D-glycerate -> 3-Phospho-D-glycerate + ADP + H+  (cytosol)
   Genes: (WP_001299416.1 or WP_001299453.1 or EC2730350_RS02395) or (EC2730350_RS12265 or EC2730350_RS08240 or WP_001392131.1)

4. Isocitrate:NADP+ Oxidoreductase (Decarboxylating) Ec:1.1.1.42 (r0422)
   Isocitrate + NADP+ <-> oxalatosuccinate(3-) + H+ + NADPH  (cytosol)
   Genes: EC2730350_RS06035

5. Oxalosuccinate:NADP+ Oxidoreductase (Decarboxylating) Ec:1.1.1.42 (r0082)
   oxalatosuccinate(3-) + H+ -> 2-Oxoglutarate + CO2  (cytosol)
   Genes: EC2730350_RS06035

Genes: EC2730350_RS06035, WP_001472719.1, EC2730350_RS21125, WP_001299416.1, WP_001299453.1, EC2730350_RS02395, EC2730350_RS12265, EC2730350_RS08240, WP_001392131.1